Transport, extracellular in Hungatella hathewayi DSM 13479
Subsystem of Clostridium hathewayi DSM 13479 (cgj-tang/MAMBO_MCMC_run), a genome-scale metabolic model of Hungatella hathewayi DSM 13479. It holds 78 reactions and 104 genes.
The model file names no subsystems; reactions are grouped by the subsystem or pathway that their identifiers have in BiGG, VMH, KEGG or MetaCyc, so a group may be only a fragment of its pathway.

- 1,2-Diacyl-sn-glycerol (dioctadecanoyl, n-C18:0) [extracellular] → 1,2-Diacyl-sn-glycerol (dioctadecanoyl, n-C18:0) [cytosol]. 1,2 diacylglycerol transport (extracellular to cytoplasm, n-C18:0), no gene assigned.
- meso-2,6-Diaminoheptanedioate [extracellular] + H+ [extracellular] ⇌ meso-2,6-Diaminoheptanedioate [cytosol] + H+ [cytosol]. meso-2,6-Diaminoheptanedioate transport via proton symport, reversible, no gene assigned.
- 3-methyl-2-oxopentanoate [extracellular] + H+ [extracellular] ⇌ 3-methyl-2-oxopentanoate [cytosol] + H+ [cytosol]. 3-Methyl-2-oxopentanoate transport via proton symport reversible, no gene assigned.
- acetaldehyde [extracellular] ⇌ acetaldehyde [cytosol]. acetaldehyde reversible transport, no gene assigned.
- acetate [extracellular] ⇌ acetate [cytosol]. acetate transporter, no gene assigned.
- L-alanyl-L-aspartate [extracellular] + ATP [cytosol] + H2O [cytosol] → ADP [cytosol] + L-alanyl-L-aspartate [cytosol] + H+ [cytosol] + phosphate [cytosol]. L-alanyl-L-aspartate transport via ABC system, encoded by g.26553.CDS.2390 [g107] or g.26553.CDS.2205 [g108] or g.26553.CDS.3192 [g109] or g.26553.CDS.1975 [g110] or g.26553.CDS.380 [g111] or g.26553.CDS.5149 [g112] or g.26553.CDS.1363 [g113] or g.26553.CDS.632 [g114] or g.26553.CDS.2311 [g115] or g.26553.CDS.4061 [g116] or g.26553.CDS.4140 [g117] or g.26553.CDS.3260 [g118] or g.26553.CDS.3172 [g119] or g.26553.CDS.1786 [g120] or g.26553.CDS.811 [g121] or g.26553.CDS.1699 [g122] or g.26553.CDS.3732 [g123] or g.26553.CDS.3263 [g124] or g.26553.CDS.498 [g125] or g.26553.CDS.2693 [g126] or g.26553.CDS.4196 [g127] or g.26553.CDS.2717 [g128] or g.26553.CDS.5011 [g129] or g.26553.CDS.2916 [g130] or g.26553.CDS.92 [g131] or g.26553.CDS.1170 [g132] or g.26553.CDS.4239 [g133] or g.26553.CDS.3657 [g134] or g.26553.CDS.1164 [g135] or g.26553.CDS.2018 [g136] or g.26553.CDS.110 [g137] or g.26553.CDS.826 [g138] or g.26553.CDS.76 [g139] or g.26553.CDS.3914 [g140] or g.26553.CDS.3669 [g141] or g.26553.CDS.1064 [g142] or g.26553.CDS.6166 [g143] or g.26553.CDS.1475 [g144].
- L-alanyl-L-glutamine [extracellular] + ATP [cytosol] + H2O [cytosol] → ADP [cytosol] + L-alanyl-L-glutamine [cytosol] + H+ [cytosol] + phosphate [cytosol]. L-alanyl-L-glutamine transport via ABC system, encoded by g.26553.CDS.4061 [g116] or g.26553.CDS.2311 [g115] or g.26553.CDS.3260 [g118] or g.26553.CDS.4140 [g117] or g.26553.CDS.5149 [g112] or g.26553.CDS.632 [g114] or g.26553.CDS.1363 [g113] or g.26553.CDS.2205 [g108] or g.26553.CDS.2390 [g107] or g.26553.CDS.3192 [g109] or g.26553.CDS.380 [g111] or g.26553.CDS.1975 [g110] or g.26553.CDS.811 [g121] or g.26553.CDS.1699 [g122] or g.26553.CDS.1786 [g120] or g.26553.CDS.3172 [g119] or g.26553.CDS.2717 [g128] or g.26553.CDS.5011 [g129] or g.26553.CDS.2916 [g130] or g.26553.CDS.4196 [g127] or g.26553.CDS.3657 [g134] or g.26553.CDS.4239 [g133] or g.26553.CDS.110 [g137] or g.26553.CDS.1164 [g135] or g.26553.CDS.2018 [g136] or g.26553.CDS.1170 [g132] or g.26553.CDS.92 [g131] or g.26553.CDS.3732 [g123] or g.26553.CDS.2693 [g126] or g.26553.CDS.498 [g125] or g.26553.CDS.3263 [g124] or g.26553.CDS.826 [g138] or g.26553.CDS.3914 [g140] or g.26553.CDS.76 [g139] or g.26553.CDS.1475 [g144] or g.26553.CDS.1064 [g142] or g.26553.CDS.6166 [g143] or g.26553.CDS.3669 [g141].
- L-alanyl-L-glutamate [extracellular] + ATP [cytosol] + H2O [cytosol] → ADP [cytosol] + L-alanyl-L-glutamate [cytosol] + H+ [cytosol] + phosphate [cytosol]. L-alanyl-L-glutamate transport via ABC system, encoded by g.26553.CDS.4061 [g116] or g.26553.CDS.2311 [g115] or g.26553.CDS.4140 [g117] or g.26553.CDS.3260 [g118] or g.26553.CDS.5149 [g112] or g.26553.CDS.632 [g114] or g.26553.CDS.1363 [g113] or g.26553.CDS.2390 [g107] or g.26553.CDS.3192 [g109] or g.26553.CDS.2205 [g108] or g.26553.CDS.380 [g111] or g.26553.CDS.1975 [g110] or g.26553.CDS.3172 [g119] or g.26553.CDS.811 [g121] or g.26553.CDS.1699 [g122] or g.26553.CDS.1786 [g120] or g.26553.CDS.3732 [g123] or g.26553.CDS.498 [g125] or g.26553.CDS.3263 [g124] or g.26553.CDS.2693 [g126] or g.26553.CDS.4196 [g127] or g.26553.CDS.2916 [g130] or g.26553.CDS.2717 [g128] or g.26553.CDS.5011 [g129] or g.26553.CDS.1170 [g132] or g.26553.CDS.92 [g131] or g.26553.CDS.4239 [g133] or g.26553.CDS.3657 [g134] or g.26553.CDS.1164 [g135] or g.26553.CDS.110 [g137] or g.26553.CDS.2018 [g136] or g.26553.CDS.826 [g138] or g.26553.CDS.76 [g139] or g.26553.CDS.3914 [g140] or g.26553.CDS.3669 [g141] or g.26553.CDS.1475 [g144] or g.26553.CDS.1064 [g142] or g.26553.CDS.6166 [g143].
- L-alanylglycine [extracellular] + ATP [cytosol] + H2O [cytosol] → ADP [cytosol] + L-alanylglycine [cytosol] + H+ [cytosol] + phosphate [cytosol]. L-alanylglycine transport via ABC system, encoded by g.26553.CDS.5149 [g112] or g.26553.CDS.632 [g114] or g.26553.CDS.1363 [g113] or g.26553.CDS.4061 [g116] or g.26553.CDS.2311 [g115] or g.26553.CDS.4140 [g117] or g.26553.CDS.3260 [g118] or g.26553.CDS.3192 [g109] or g.26553.CDS.2390 [g107] or g.26553.CDS.2205 [g108] or g.26553.CDS.380 [g111] or g.26553.CDS.1975 [g110] or g.26553.CDS.1699 [g122] or g.26553.CDS.811 [g121] or g.26553.CDS.1786 [g120] or g.26553.CDS.3172 [g119] or g.26553.CDS.4196 [g127] or g.26553.CDS.5011 [g129] or g.26553.CDS.2717 [g128] or g.26553.CDS.2916 [g130] or g.26553.CDS.92 [g131] or g.26553.CDS.1170 [g132] or g.26553.CDS.110 [g137] or g.26553.CDS.3657 [g134] or g.26553.CDS.4239 [g133] or g.26553.CDS.1164 [g135] or g.26553.CDS.2018 [g136] or g.26553.CDS.3732 [g123] or g.26553.CDS.498 [g125] or g.26553.CDS.3263 [g124] or g.26553.CDS.2693 [g126] or g.26553.CDS.826 [g138] or g.26553.CDS.3669 [g141] or g.26553.CDS.1475 [g144] or g.26553.CDS.1064 [g142] or g.26553.CDS.6166 [g143] or g.26553.CDS.76 [g139] or g.26553.CDS.3914 [g140].
- L-alanyl-L-histidine [extracellular] + ATP [cytosol] + H2O [cytosol] → ADP [cytosol] + L-alanyl-L-histidine [cytosol] + H+ [cytosol] + phosphate [cytosol]. L-alanyl-L-histidine transport via ABC system, encoded by g.26553.CDS.380 [g111] or g.26553.CDS.1975 [g110] or g.26553.CDS.2390 [g107] or g.26553.CDS.3192 [g109] or g.26553.CDS.2205 [g108] or g.26553.CDS.632 [g114] or g.26553.CDS.1363 [g113] or g.26553.CDS.5149 [g112] or g.26553.CDS.4140 [g117] or g.26553.CDS.3260 [g118] or g.26553.CDS.4061 [g116] or g.26553.CDS.2311 [g115] or g.26553.CDS.1786 [g120] or g.26553.CDS.811 [g121] or g.26553.CDS.1699 [g122] or g.26553.CDS.3172 [g119] or g.26553.CDS.92 [g131] or g.26553.CDS.1170 [g132] or g.26553.CDS.3657 [g134] or g.26553.CDS.4239 [g133] or g.26553.CDS.1164 [g135] or g.26553.CDS.2018 [g136] or g.26553.CDS.110 [g137] or g.26553.CDS.4196 [g127] or g.26553.CDS.2916 [g130] or g.26553.CDS.2717 [g128] or g.26553.CDS.5011 [g129] or g.26553.CDS.498 [g125] or g.26553.CDS.3263 [g124] or g.26553.CDS.2693 [g126] or g.26553.CDS.3732 [g123] or g.26553.CDS.826 [g138] or g.26553.CDS.3669 [g141] or g.26553.CDS.1064 [g142] or g.26553.CDS.6166 [g143] or g.26553.CDS.1475 [g144] or g.26553.CDS.3914 [g140] or g.26553.CDS.76 [g139].
- L-alanyl-L-leucine [extracellular] + ATP [cytosol] + H2O [cytosol] → ADP [cytosol] + L-alanyl-L-leucine [cytosol] + H+ [cytosol] + phosphate [cytosol]. L-alanyl-L-leucine transport via ABC system, encoded by g.26553.CDS.4140 [g117] or g.26553.CDS.3260 [g118] or g.26553.CDS.4061 [g116] or g.26553.CDS.2311 [g115] or g.26553.CDS.632 [g114] or g.26553.CDS.1363 [g113] or g.26553.CDS.5149 [g112] or g.26553.CDS.380 [g111] or g.26553.CDS.1975 [g110] or g.26553.CDS.2205 [g108] or g.26553.CDS.2390 [g107] or g.26553.CDS.3192 [g109] or g.26553.CDS.1786 [g120] or g.26553.CDS.1699 [g122] or g.26553.CDS.811 [g121] or g.26553.CDS.3172 [g119] or g.26553.CDS.4196 [g127] or g.26553.CDS.2717 [g128] or g.26553.CDS.2916 [g130] or g.26553.CDS.5011 [g129] or g.26553.CDS.1170 [g132] or g.26553.CDS.92 [g131] or g.26553.CDS.4239 [g133] or g.26553.CDS.3657 [g134] or g.26553.CDS.1164 [g135] or g.26553.CDS.110 [g137] or g.26553.CDS.2018 [g136] or g.26553.CDS.3732 [g123] or g.26553.CDS.3263 [g124] or g.26553.CDS.498 [g125] or g.26553.CDS.2693 [g126] or g.26553.CDS.826 [g138] or g.26553.CDS.3914 [g140] or g.26553.CDS.76 [g139] or g.26553.CDS.6166 [g143] or g.26553.CDS.1064 [g142] or g.26553.CDS.1475 [g144] or g.26553.CDS.3669 [g141].
- L-alanyl-L-threonine [extracellular] + ATP [cytosol] + H2O [cytosol] → ADP [cytosol] + L-alanyl-L-threonine [cytosol] + H+ [cytosol] + phosphate [cytosol]. L-alanyl-L-threonine transport via ABC system, encoded by g.26553.CDS.2390 [g107] or g.26553.CDS.3192 [g109] or g.26553.CDS.2205 [g108] or g.26553.CDS.1975 [g110] or g.26553.CDS.380 [g111] or g.26553.CDS.5149 [g112] or g.26553.CDS.1363 [g113] or g.26553.CDS.632 [g114] or g.26553.CDS.2311 [g115] or g.26553.CDS.4061 [g116] or g.26553.CDS.4140 [g117] or g.26553.CDS.3260 [g118] or g.26553.CDS.3172 [g119] or g.26553.CDS.1786 [g120] or g.26553.CDS.811 [g121] or g.26553.CDS.1699 [g122] or g.26553.CDS.2693 [g126] or g.26553.CDS.498 [g125] or g.26553.CDS.3263 [g124] or g.26553.CDS.3732 [g123] or g.26553.CDS.3657 [g134] or g.26553.CDS.2018 [g136] or g.26553.CDS.4239 [g133] or g.26553.CDS.110 [g137] or g.26553.CDS.1164 [g135] or g.26553.CDS.92 [g131] or g.26553.CDS.1170 [g132] or g.26553.CDS.2916 [g130] or g.26553.CDS.2717 [g128] or g.26553.CDS.5011 [g129] or g.26553.CDS.4196 [g127] or g.26553.CDS.826 [g138] or g.26553.CDS.76 [g139] or g.26553.CDS.3914 [g140] or g.26553.CDS.3669 [g141] or g.26553.CDS.1475 [g144] or g.26553.CDS.6166 [g143] or g.26553.CDS.1064 [g142].
- L-alanine [extracellular] + H+ [extracellular] ⇌ L-alanine [cytosol] + H+ [cytosol]. L-alanine reversible transport via proton symport, no gene assigned.
- ATP [cytosol] + Biotin [extracellular] + H2O [cytosol] → ADP [cytosol] + Biotin [cytosol] + H+ [cytosol] + phosphate [cytosol]. Biotin transport via ABC system, encoded by g.26553.CDS.2050 [g230] or g.26553.CDS.5095 [g231].
- ATP [cytosol] + butanesulfonate [extracellular] + H2O [cytosol] → ADP [cytosol] + butanesulfonate [cytosol] + H+ [cytosol] + phosphate [cytosol]. butanesulfonate transport via ABC system, encoded by Unknown [g18] and Unknown [g18] and (g.26553.CDS.3226 [g233] or g.26553.CDS.2948 [g234]).
- calcium(2+) [extracellular] + H+ [cytosol] → calcium(2+) [cytosol] + H+ [extracellular]. Calcium transport via proton antiport, irreversible, encoded by Unknown [g18].
- ATP [cytosol] + Cob(I)alamin [extracellular] + H2O [cytosol] → ADP [cytosol] + Cob(I)alamin [cytosol] + H+ [cytosol] + phosphate [cytosol]. Cob(1)alamin transport via ABC system (EC 3.6.3.33), encoded by g.26553.CDS.4493 [g81] and Unknown [g18] and Unknown [g18] and Unknown [g18].
- ATP [cytosol] + L-cysteinylglycine [extracellular] + H2O [cytosol] → ADP [cytosol] + L-cysteinylglycine [cytosol] + H+ [cytosol] + phosphate [cytosol]. L-cysteinylglycine transport via ABC system, encoded by g.26553.CDS.5149 [g112] or g.26553.CDS.632 [g114] or g.26553.CDS.1363 [g113] or g.26553.CDS.4061 [g116] or g.26553.CDS.2311 [g115] or g.26553.CDS.3260 [g118] or g.26553.CDS.4140 [g117] or g.26553.CDS.2390 [g107] or g.26553.CDS.3192 [g109] or g.26553.CDS.2205 [g108] or g.26553.CDS.380 [g111] or g.26553.CDS.1975 [g110] or g.26553.CDS.3172 [g119] or g.26553.CDS.1786 [g120] or g.26553.CDS.1699 [g122] or g.26553.CDS.811 [g121] or g.26553.CDS.3732 [g123] or g.26553.CDS.498 [g125] or g.26553.CDS.3263 [g124] or g.26553.CDS.2693 [g126] or g.26553.CDS.4196 [g127] or g.26553.CDS.2717 [g128] or g.26553.CDS.5011 [g129] or g.26553.CDS.2916 [g130] or g.26553.CDS.1170 [g132] or g.26553.CDS.92 [g131] or g.26553.CDS.3657 [g134] or g.26553.CDS.4239 [g133] or g.26553.CDS.110 [g137] or g.26553.CDS.2018 [g136] or g.26553.CDS.1164 [g135] or g.26553.CDS.826 [g138] or g.26553.CDS.76 [g139] or g.26553.CDS.3914 [g140] or g.26553.CDS.3669 [g141] or g.26553.CDS.1475 [g144] or g.26553.CDS.1064 [g142] or g.26553.CDS.6166 [g143].
- Choline [extracellular] + H+ [extracellular] ⇌ Choline [cytosol] + H+ [cytosol]. choline transport via proton symport, reversible, no gene assigned.
- CO2 [extracellular] ⇌ CO2 [cytosol]. CO2 transporter via diffusion, encoded by Unknown [g18].
- L-cysteine [extracellular] + H+ [extracellular] ⇌ L-cysteine [cytosol] + H+ [cytosol]. L-cysteine reversible transport via proton symport, no gene assigned.
- ATP [cytosol] + Co2+ [extracellular] + H2O [cytosol] → ADP [cytosol] + Co2+ [cytosol] + H+ [cytosol] + phosphate [cytosol]. Cobalt transport via ABC system, no gene assigned.
- Deoxycytidine [extracellular] + H+ [extracellular] ⇌ Deoxycytidine [cytosol] + H+ [cytosol]. deoxycytidine transport in via proton symport reversible, no gene assigned.
- ATP [cytosol] + 2-deoxy-D-ribose [extracellular] + H2O [cytosol] → ADP [cytosol] + 2-deoxy-D-ribose [cytosol] + H+ [cytosol] + phosphate [cytosol]. Deoxyribose transport via ABC system, encoded by Unknown [g18] and Unknown [g18] and (g.26553.CDS.3131 [g355] or g.26553.CDS.1474 [g356] or g.26553.CDS.1914 [g357] or g.26553.CDS.1767 [g358] or g.26553.CDS.1727 [g359]) and (g.26553.CDS.1777 [g360] or g.26553.CDS.239 [g361] or g.26553.CDS.3090 [g362] or g.26553.CDS.4175 [g363] or g.26553.CDS.1198 [g364]).
- etha [extracellular] + H+ [extracellular] → etha [cytosol] + H+ [cytosol]. Ethanolamine transport in via proton symport, encoded by g.26553.CDS.3761 [g385].
- ATP [cytosol] + ethanesulfonate [extracellular] + H2O [cytosol] → ADP [cytosol] + ethanesulfonate [cytosol] + H+ [cytosol] + phosphate [cytosol]. ethanesulfonate transport via ABC system, encoded by Unknown [g18] and Unknown [g18] and (g.26553.CDS.3226 [g233] or g.26553.CDS.2948 [g234]).
- ethanol [extracellular] ⇌ ethanol [cytosol]. ethanol reversible transport (EC 2.8.2.4), no gene assigned.
- Formate [extracellular] ⇌ Formate [cytosol]. formate transport via diffusion, no gene assigned.
- glycolaldehyde [extracellular] ⇌ glycolaldehyde [cytosol]. Glycoaldehydye reversible transport, no gene assigned.
- L-glutamine [extracellular] + H+ [extracellular] ⇌ L-glutamine [cytosol] + H+ [cytosol]. L-glutamine reversible transport via proton symport, no gene assigned.
- ATP [cytosol] + Glycyl-L-asparagine [extracellular] + H2O [cytosol] → ADP [cytosol] + Glycyl-L-asparagine [cytosol] + H+ [cytosol] + phosphate [cytosol]. Glycyl-L-asparagine transport via ABC system, encoded by g.26553.CDS.1363 [g113] or g.26553.CDS.632 [g114] or g.26553.CDS.5149 [g112] or g.26553.CDS.3260 [g118] or g.26553.CDS.4140 [g117] or g.26553.CDS.2311 [g115] or g.26553.CDS.4061 [g116] or g.26553.CDS.1975 [g110] or g.26553.CDS.380 [g111] or g.26553.CDS.2205 [g108] or g.26553.CDS.2390 [g107] or g.26553.CDS.3192 [g109] or g.26553.CDS.1699 [g122] or g.26553.CDS.811 [g121] or g.26553.CDS.1786 [g120] or g.26553.CDS.3172 [g119] or g.26553.CDS.4196 [g127] or g.26553.CDS.2916 [g130] or g.26553.CDS.2717 [g128] or g.26553.CDS.5011 [g129] or g.26553.CDS.1170 [g132] or g.26553.CDS.92 [g131] or g.26553.CDS.4239 [g133] or g.26553.CDS.3657 [g134] or g.26553.CDS.2018 [g136] or g.26553.CDS.110 [g137] or g.26553.CDS.1164 [g135] or g.26553.CDS.3732 [g123] or g.26553.CDS.3263 [g124] or g.26553.CDS.498 [g125] or g.26553.CDS.2693 [g126] or g.26553.CDS.826 [g138] or g.26553.CDS.1475 [g144] or g.26553.CDS.6166 [g143] or g.26553.CDS.1064 [g142] or g.26553.CDS.3669 [g141] or g.26553.CDS.76 [g139] or g.26553.CDS.3914 [g140].
- ATP [cytosol] + Glycyl-L-aspartate [extracellular] + H2O [cytosol] → ADP [cytosol] + Glycyl-L-aspartate [cytosol] + H+ [cytosol] + phosphate [cytosol]. Glycyl-L-aspartate transport via ABC system, encoded by g.26553.CDS.2311 [g115] or g.26553.CDS.4061 [g116] or g.26553.CDS.4140 [g117] or g.26553.CDS.3260 [g118] or g.26553.CDS.5149 [g112] or g.26553.CDS.1363 [g113] or g.26553.CDS.632 [g114] or g.26553.CDS.2390 [g107] or g.26553.CDS.2205 [g108] or g.26553.CDS.3192 [g109] or g.26553.CDS.1975 [g110] or g.26553.CDS.380 [g111] or g.26553.CDS.811 [g121] or g.26553.CDS.1699 [g122] or g.26553.CDS.1786 [g120] or g.26553.CDS.3172 [g119] or g.26553.CDS.4196 [g127] or g.26553.CDS.2916 [g130] or g.26553.CDS.2717 [g128] or g.26553.CDS.5011 [g129] or g.26553.CDS.1170 [g132] or g.26553.CDS.92 [g131] or g.26553.CDS.4239 [g133] or g.26553.CDS.3657 [g134] or g.26553.CDS.1164 [g135] or g.26553.CDS.110 [g137] or g.26553.CDS.2018 [g136] or g.26553.CDS.3732 [g123] or g.26553.CDS.498 [g125] or g.26553.CDS.3263 [g124] or g.26553.CDS.2693 [g126] or g.26553.CDS.826 [g138] or g.26553.CDS.3914 [g140] or g.26553.CDS.76 [g139] or g.26553.CDS.3669 [g141] or g.26553.CDS.6166 [g143] or g.26553.CDS.1064 [g142] or g.26553.CDS.1475 [g144].
- Glycerol 3-phosphate [extracellular] + H+ [extracellular] ⇌ Glycerol 3-phosphate [cytosol] + H+ [cytosol]. glycerol-3-phosphate transport in via proton symport, encoded by g.26553.CDS.4104 [g522].
- Glycerol [cytosol] ⇌ Glycerol [extracellular]. glycerol transport via channel (EC 1.1.3.15), no gene assigned.
- ATP [cytosol] + Glycyl-L-glutamine [extracellular] + H2O [cytosol] → ADP [cytosol] + Glycyl-L-glutamine [cytosol] + H+ [cytosol] + phosphate [cytosol]. Glycyl-L-glutamine transport via ABC system, encoded by g.26553.CDS.1363 [g113] or g.26553.CDS.632 [g114] or g.26553.CDS.5149 [g112] or g.26553.CDS.4140 [g117] or g.26553.CDS.3260 [g118] or g.26553.CDS.2311 [g115] or g.26553.CDS.4061 [g116] or g.26553.CDS.1975 [g110] or g.26553.CDS.380 [g111] or g.26553.CDS.2390 [g107] or g.26553.CDS.3192 [g109] or g.26553.CDS.2205 [g108] or g.26553.CDS.1786 [g120] or g.26553.CDS.1699 [g122] or g.26553.CDS.811 [g121] or g.26553.CDS.3172 [g119] or g.26553.CDS.2693 [g126] or g.26553.CDS.498 [g125] or g.26553.CDS.3263 [g124] or g.26553.CDS.3732 [g123] or g.26553.CDS.3657 [g134] or g.26553.CDS.4239 [g133] or g.26553.CDS.110 [g137] or g.26553.CDS.1164 [g135] or g.26553.CDS.2018 [g136] or g.26553.CDS.1170 [g132] or g.26553.CDS.92 [g131] or g.26553.CDS.5011 [g129] or g.26553.CDS.2717 [g128] or g.26553.CDS.2916 [g130] or g.26553.CDS.4196 [g127] or g.26553.CDS.826 [g138] or g.26553.CDS.3669 [g141] or g.26553.CDS.1475 [g144] or g.26553.CDS.6166 [g143] or g.26553.CDS.1064 [g142] or g.26553.CDS.76 [g139] or g.26553.CDS.3914 [g140].
- ATP [cytosol] + Glycyl-L-glutamate [extracellular] + H2O [cytosol] → ADP [cytosol] + Glycyl-L-glutamate [cytosol] + H+ [cytosol] + phosphate [cytosol]. Glycyl-L-glutamate transport via ABC system, encoded by g.26553.CDS.2205 [g108] or g.26553.CDS.2390 [g107] or g.26553.CDS.3192 [g109] or g.26553.CDS.1975 [g110] or g.26553.CDS.380 [g111] or g.26553.CDS.5149 [g112] or g.26553.CDS.1363 [g113] or g.26553.CDS.632 [g114] or g.26553.CDS.2311 [g115] or g.26553.CDS.4061 [g116] or g.26553.CDS.4140 [g117] or g.26553.CDS.3260 [g118] or g.26553.CDS.3172 [g119] or g.26553.CDS.1786 [g120] or g.26553.CDS.1699 [g122] or g.26553.CDS.811 [g121] or g.26553.CDS.2693 [g126] or g.26553.CDS.498 [g125] or g.26553.CDS.3263 [g124] or g.26553.CDS.3732 [g123] or g.26553.CDS.4239 [g133] or g.26553.CDS.3657 [g134] or g.26553.CDS.110 [g137] or g.26553.CDS.1164 [g135] or g.26553.CDS.2018 [g136] or g.26553.CDS.92 [g131] or g.26553.CDS.1170 [g132] or g.26553.CDS.5011 [g129] or g.26553.CDS.2717 [g128] or g.26553.CDS.2916 [g130] or g.26553.CDS.4196 [g127] or g.26553.CDS.826 [g138] or g.26553.CDS.1475 [g144] or g.26553.CDS.1064 [g142] or g.26553.CDS.6166 [g143] or g.26553.CDS.3669 [g141] or g.26553.CDS.76 [g139] or g.26553.CDS.3914 [g140].
- Glycylleucine [extracellular] + H+ [extracellular] → Glycylleucine [cytosol] + H+ [cytosol]. transport of Glycylleucine by the apical PEPT1 amino acid transporters across the brush border cells of the enterocytes of the intestine and renal cells, encoded by g.26553.CDS.5149 [g112] or g.26553.CDS.632 [g114] or g.26553.CDS.1363 [g113] or g.26553.CDS.4061 [g116] or g.26553.CDS.2311 [g115] or g.26553.CDS.4140 [g117] or g.26553.CDS.3260 [g118] or g.26553.CDS.3192 [g109] or g.26553.CDS.2390 [g107] or g.26553.CDS.2205 [g108] or g.26553.CDS.380 [g111] or g.26553.CDS.1975 [g110] or g.26553.CDS.3172 [g119] or g.26553.CDS.1786 [g120] or g.26553.CDS.811 [g121] or g.26553.CDS.1699 [g122] or g.26553.CDS.3732 [g123] or g.26553.CDS.3263 [g124] or g.26553.CDS.498 [g125] or g.26553.CDS.2693 [g126] or g.26553.CDS.4196 [g127] or g.26553.CDS.2717 [g128] or g.26553.CDS.5011 [g129] or g.26553.CDS.2916 [g130] or g.26553.CDS.1170 [g132] or g.26553.CDS.92 [g131] or g.26553.CDS.3657 [g134] or g.26553.CDS.2018 [g136] or g.26553.CDS.4239 [g133] or g.26553.CDS.110 [g137] or g.26553.CDS.1164 [g135] or g.26553.CDS.826 [g138] or g.26553.CDS.3914 [g140] or g.26553.CDS.76 [g139] or g.26553.CDS.3669 [g141] or g.26553.CDS.1475 [g144] or g.26553.CDS.6166 [g143] or g.26553.CDS.1064 [g142].
- Glycylleucine + H2O ⇌ Glycine + L-leucine in the cytosol. hydrolysis of Glycylleucine in the small intestine for cellular uptake (EC 3.4.11.2), encoded by g.26553.CDS.2747 [g104] or g.26553.CDS.1449 [g103] or g.26553.CDS.1890 [g105] or g.26553.CDS.1397 [g106].
- Glycylproline + H2O ⇌ Glycine + L-proline in the cytosol. hydrolysis of Prolylglycine in the small intestine for cellular uptake (EC 3.4.13.18), encoded by g.26553.CDS.1449 [g103] or g.26553.CDS.2747 [g104] or g.26553.CDS.1890 [g105] or g.26553.CDS.1397 [g106].
- Glycine [extracellular] + H+ [extracellular] ⇌ Glycine [cytosol] + H+ [cytosol]. glycine reversible transport via proton symport, no gene assigned.
- ATP [cytosol] + Glycyl-L-methionine [extracellular] + H2O [cytosol] → ADP [cytosol] + Glycyl-L-methionine [cytosol] + H+ [cytosol] + phosphate [cytosol]. Glycyl-L-methionine transport via ABC system, encoded by g.26553.CDS.380 [g111] or g.26553.CDS.1975 [g110] or g.26553.CDS.3192 [g109] or g.26553.CDS.2390 [g107] or g.26553.CDS.2205 [g108] or g.26553.CDS.632 [g114] or g.26553.CDS.1363 [g113] or g.26553.CDS.5149 [g112] or g.26553.CDS.3260 [g118] or g.26553.CDS.4140 [g117] or g.26553.CDS.4061 [g116] or g.26553.CDS.2311 [g115] or g.26553.CDS.3172 [g119] or g.26553.CDS.811 [g121] or g.26553.CDS.1699 [g122] or g.26553.CDS.1786 [g120] or g.26553.CDS.2693 [g126] or g.26553.CDS.3263 [g124] or g.26553.CDS.498 [g125] or g.26553.CDS.3732 [g123] or g.26553.CDS.3657 [g134] or g.26553.CDS.4239 [g133] or g.26553.CDS.2018 [g136] or g.26553.CDS.110 [g137] or g.26553.CDS.1164 [g135] or g.26553.CDS.92 [g131] or g.26553.CDS.1170 [g132] or g.26553.CDS.2717 [g128] or g.26553.CDS.2916 [g130] or g.26553.CDS.5011 [g129] or g.26553.CDS.4196 [g127] or g.26553.CDS.826 [g138] or g.26553.CDS.3669 [g141] or g.26553.CDS.1475 [g144] or g.26553.CDS.6166 [g143] or g.26553.CDS.1064 [g142] or g.26553.CDS.76 [g139] or g.26553.CDS.3914 [g140].
- ATP [cytosol] + Glycylphenylalanine [extracellular] + H2O [cytosol] → ADP [cytosol] + Glycylphenylalanine [cytosol] + H+ [cytosol] + phosphate [cytosol]. Glycyl-L-phenylalanine transport via ABC system, encoded by g.26553.CDS.632 [g114] or g.26553.CDS.1363 [g113] or g.26553.CDS.5149 [g112] or g.26553.CDS.3260 [g118] or g.26553.CDS.4140 [g117] or g.26553.CDS.4061 [g116] or g.26553.CDS.2311 [g115] or g.26553.CDS.380 [g111] or g.26553.CDS.1975 [g110] or g.26553.CDS.3192 [g109] or g.26553.CDS.2390 [g107] or g.26553.CDS.2205 [g108] or g.26553.CDS.1699 [g122] or g.26553.CDS.811 [g121] or g.26553.CDS.1786 [g120] or g.26553.CDS.3172 [g119] or g.26553.CDS.3732 [g123] or g.26553.CDS.3263 [g124] or g.26553.CDS.498 [g125] or g.26553.CDS.2693 [g126] or g.26553.CDS.4196 [g127] or g.26553.CDS.2717 [g128] or g.26553.CDS.5011 [g129] or g.26553.CDS.2916 [g130] or g.26553.CDS.1170 [g132] or g.26553.CDS.92 [g131] or g.26553.CDS.3657 [g134] or g.26553.CDS.4239 [g133] or g.26553.CDS.1164 [g135] or g.26553.CDS.110 [g137] or g.26553.CDS.2018 [g136] or g.26553.CDS.826 [g138] or g.26553.CDS.76 [g139] or g.26553.CDS.3914 [g140] or g.26553.CDS.3669 [g141] or g.26553.CDS.1064 [g142] or g.26553.CDS.6166 [g143] or g.26553.CDS.1475 [g144].
- ATP [cytosol] + Glycylproline [extracellular] + H2O [cytosol] → ADP [cytosol] + Glycylproline [cytosol] + H+ [cytosol] + phosphate [cytosol]. Glycyl-L-proline transport via ABC system, encoded by g.26553.CDS.380 [g111] or g.26553.CDS.1975 [g110] or g.26553.CDS.2390 [g107] or g.26553.CDS.3192 [g109] or g.26553.CDS.2205 [g108] or g.26553.CDS.3260 [g118] or g.26553.CDS.4140 [g117] or g.26553.CDS.4061 [g116] or g.26553.CDS.2311 [g115] or g.26553.CDS.632 [g114] or g.26553.CDS.1363 [g113] or g.26553.CDS.5149 [g112] or g.26553.CDS.1699 [g122] or g.26553.CDS.811 [g121] or g.26553.CDS.1786 [g120] or g.26553.CDS.3172 [g119] or g.26553.CDS.4196 [g127] or g.26553.CDS.2717 [g128] or g.26553.CDS.2916 [g130] or g.26553.CDS.5011 [g129] or g.26553.CDS.92 [g131] or g.26553.CDS.1170 [g132] or g.26553.CDS.3657 [g134] or g.26553.CDS.4239 [g133] or g.26553.CDS.2018 [g136] or g.26553.CDS.110 [g137] or g.26553.CDS.1164 [g135] or g.26553.CDS.3732 [g123] or g.26553.CDS.498 [g125] or g.26553.CDS.3263 [g124] or g.26553.CDS.2693 [g126] or g.26553.CDS.826 [g138] or g.26553.CDS.3914 [g140] or g.26553.CDS.76 [g139] or g.26553.CDS.6166 [g143] or g.26553.CDS.1064 [g142] or g.26553.CDS.1475 [g144] or g.26553.CDS.3669 [g141].
- Guanine [extracellular] + H+ [extracellular] → Guanine [cytosol] + H+ [cytosol]. guanine transport in via proton symport, no gene assigned.
- H2O [extracellular] ⇌ H2O [cytosol]. H2O transport via diffusion, encoded by Unknown [g18].
- ATP [cytosol] + H2O [cytosol] + Hg2+ [cytosol] → ADP [cytosol] + H+ [cytosol] + Hg2+ [extracellular] + phosphate [cytosol]. Mercury (Hg+2) ABC transporter, encoded by g.26553.CDS.4736 [g242] or g.26553.CDS.2246 [g240] or g.26553.CDS.6234 [g241].
- Hypoxanthine [extracellular] ⇌ Hypoxanthine [cytosol]. Hypoxanthine transport, encoded by g.26553.CDS.4228 [g575] or g.26553.CDS.1409 [g576].
- ATP [cytosol] + H2O [cytosol] + Isethionic acid [extracellular] → ADP [cytosol] + H+ [cytosol] + Isethionic acid [cytosol] + phosphate [cytosol]. isethionate transport via ABC system, encoded by Unknown [g18] and Unknown [g18] and (g.26553.CDS.3226 [g233] or g.26553.CDS.2948 [g234]).
- H+ [extracellular] + Melibiose [extracellular] ⇌ H+ [cytosol] + Melibiose [cytosol]. Melibiose transport in via symport, reversible, encoded by g.26553.CDS.4986 [g694] or g.26553.CDS.3776 [g695] or g.26553.CDS.3451 [g696] or g.26553.CDS.2967 [g697].
- ATP [cytosol] + H2O [cytosol] + L-methionyl-L-alanine [extracellular] → ADP [cytosol] + H+ [cytosol] + L-methionyl-L-alanine [cytosol] + phosphate [cytosol]. L-methionyl-L-alanine transport via ABC system, encoded by g.26553.CDS.2390 [g107] or g.26553.CDS.2205 [g108] or g.26553.CDS.3192 [g109] or g.26553.CDS.380 [g111] or g.26553.CDS.1975 [g110] or g.26553.CDS.4061 [g116] or g.26553.CDS.2311 [g115] or g.26553.CDS.3260 [g118] or g.26553.CDS.4140 [g117] or g.26553.CDS.5149 [g112] or g.26553.CDS.632 [g114] or g.26553.CDS.1363 [g113] or g.26553.CDS.3172 [g119] or g.26553.CDS.1699 [g122] or g.26553.CDS.811 [g121] or g.26553.CDS.1786 [g120] or g.26553.CDS.2916 [g130] or g.26553.CDS.2717 [g128] or g.26553.CDS.5011 [g129] or g.26553.CDS.4196 [g127] or g.26553.CDS.4239 [g133] or g.26553.CDS.3657 [g134] or g.26553.CDS.1164 [g135] or g.26553.CDS.2018 [g136] or g.26553.CDS.110 [g137] or g.26553.CDS.92 [g131] or g.26553.CDS.1170 [g132] or g.26553.CDS.3732 [g123] or g.26553.CDS.2693 [g126] or g.26553.CDS.498 [g125] or g.26553.CDS.3263 [g124] or g.26553.CDS.826 [g138] or g.26553.CDS.3914 [g140] or g.26553.CDS.76 [g139] or g.26553.CDS.6166 [g143] or g.26553.CDS.1064 [g142] or g.26553.CDS.1475 [g144] or g.26553.CDS.3669 [g141].
- Menaquinone 7 [extracellular] → Menaquinone 7 [cytosol]. Menaquinone secretion (menaquinone 7), encoded by Unknown [g18].
- H+ [cytosol] + Nicotinate [cytosol] ⇌ H+ [extracellular] + Nicotinate [extracellular]. Nicotinic acid transport by proton symport reversible, no gene assigned.
- H+ [extracellular] + Sodium [cytosol] ⇌ H+ [cytosol] + Sodium [extracellular]. sodium proton antiporter (H:NA is 1:1), encoded by Unknown [g18] and (g.26553.CDS.3354 [g725] or g.26553.CDS.5806 [g726]).
- Ammonium [extracellular] ⇌ Ammonium [cytosol]. NH4tb (EC 3.2.1.18), encoded by g.26553.CDS.5315 [g727] or g.26553.CDS.1565 [g728].
- O2 [extracellular] ⇌ O2 [cytosol]. o2 transport (diffusion) (EC 3.1.3.5), encoded by Unknown [g18].
- ATP [cytosol] + H2O [cytosol] + Lead [cytosol] → ADP [cytosol] + H+ [cytosol] + Lead [extracellular] + phosphate [cytosol]. Lead (Pb+2) ABC transporter, encoded by g.26553.CDS.6234 [g241] or g.26553.CDS.2246 [g240] or g.26553.CDS.4736 [g242].
- H+ [extracellular] + phosphate [extracellular] ⇌ H+ [cytosol] + phosphate [cytosol]. PIt6b (EC 3.2.1.18), encoded by g.26553.CDS.2617 [g797].
- 3 Sodium [extracellular] + phosphate [extracellular] → 3 Sodium [cytosol] + phosphate [cytosol]. PIt7ir, encoded by g.26553.CDS.6245 [g798] or g.26553.CDS.368 [g799] or g.26553.CDS.2147 [g800].
- H+ [cytosol] + Diphosphate [cytosol] → H+ [extracellular] + Diphosphate [extracellular]. Diphosphate export via proton symport, encoded by g.26553.CDS.2617 [g797].
- ATP [cytosol] + H2O [cytosol] + Pyridoxamine [extracellular] → ADP [cytosol] + H+ [cytosol] + phosphate [cytosol] + Pyridoxamine [cytosol]. Pyridoxamine transport via ECF transporter, no gene assigned.
- ATP [cytosol] + H2O [cytosol] + Pyridoxine [extracellular] → ADP [cytosol] + H+ [cytosol] + phosphate [cytosol] + Pyridoxine [cytosol]. Pyridoxine transport via ECF transporter, no gene assigned.
- ATP [cytosol] + H2O [cytosol] + Pyridoxal [extracellular] → ADP [cytosol] + H+ [cytosol] + phosphate [cytosol] + Pyridoxal [cytosol]. Pyridoxal transport via ECF transporter, no gene assigned.
- ATP [cytosol] + H2O [cytosol] + Ubiquinone-8 [extracellular] → ADP [cytosol] + H+ [cytosol] + phosphate [cytosol] + Ubiquinone-8 [cytosol]. Ubiquinone-8 uptake via ABC transporter, no gene assigned.
- ATP [cytosol] + H2O [cytosol] + D-ribose [cytosol] → ADP [cytosol] + H+ [cytosol] + phosphate [cytosol] + D-ribose [extracellular]. D-ribose transport out via ABC system, encoded by Unknown [g18] and Unknown [g18] and (g.26553.CDS.1474 [g356] or g.26553.CDS.3131 [g355] or g.26553.CDS.1767 [g358] or g.26553.CDS.1727 [g359] or g.26553.CDS.1914 [g357]) and (g.26553.CDS.239 [g361] or g.26553.CDS.3090 [g362] or g.26553.CDS.4175 [g363] or g.26553.CDS.1198 [g364] or g.26553.CDS.1777 [g360]).
- H+ [extracellular] + Riboflavin [extracellular] ⇌ H+ [cytosol] + Riboflavin [cytosol]. riboflavin transport in via proton symport reversible, encoded by g.26553.CDS.4776 [g835].
- L-Sorbitol (iMM904) [extracellular] ⇌ L-Sorbitol (iMM904) [cytosol]. L-sorbitol transport via passive diffusion, encoded by g.26553.CDS.1862 [g854].
- H+ [extracellular] + D-glucitol [extracellular] ⇌ H+ [cytosol] + D-glucitol [cytosol]. D sorbitol transport in via proton symport, encoded by g.26553.CDS.1862 [g854].
- ATP [cytosol] + H2O [cytosol] + Siroheme [extracellular] → ADP [cytosol] + H+ [cytosol] + phosphate [cytosol] + Siroheme [cytosol]. Siroheme transport via ABC system, no gene assigned.
- H+ [extracellular] + Succinate [extracellular] ⇌ H+ [cytosol] + Succinate [cytosol]. succinate transport via proton symport, encoded by g.26553.CDS.738 [g427] or g.26553.CDS.4050 [g428] or g.26553.CDS.649 [g426] or g.26553.CDS.590 [g425].
- ATP [cytosol] + H2O [cytosol] + sulfoacetate [extracellular] → ADP [cytosol] + H+ [cytosol] + phosphate [cytosol] + sulfoacetate [cytosol]. sulfoacetate transport via ABC system, encoded by (g.26553.CDS.2948 [g234] or g.26553.CDS.3226 [g233]) and Unknown [g18] and Unknown [g18].
- H+ [cytosol] + Thiamin [extracellular] ⇌ H+ [extracellular] + Thiamin [cytosol]. Thiamine transport in via proton  antiport, encoded by Unknown [g18].
- H+ [extracellular] + trimethylamine [extracellular] ⇌ H+ [cytosol] + trimethylamine [cytosol]. Trimethylamine transport via proton symport, reversible, no gene assigned.
- L-glutamate(1-) [extracellular] + Sodium [extracellular] → L-glutamate(1-) [cytosol] + Sodium [cytosol]. Major Facilitator(MFS) TCDB:2.A.18.6.3, encoded by g.26553.CDS.1066 [g504].
- Chloride [extracellular] ⇌ Chloride [cytosol]. Major Facilitator(MFS) TCDB:2.A.1.14.6, encoded by g.26553.CDS.1077 [g1068].
- Cadmium [cytosol] + H+ [extracellular] + potassium [extracellular] ⇌ Cadmium [extracellular] + H+ [cytosol] + potassium [cytosol]. cadmium transport out via antiport, reversible, encoded by g.26553.CDS.3074 [g243].
- potassium [extracellular] ⇌ potassium [cytosol]. potassium transport via uniport reversible (facilitated diffusion), encoded by g.26553.CDS.231 [g596].
- H+ [extracellular] + potassium [cytosol] → H+ [cytosol] + potassium [extracellular]. potassium proton antiporter irreversible, encoded by g.26553.CDS.5669 [g597] or g.26553.CDS.5944 [g598] or g.26553.CDS.468 [g599] or g.26553.CDS.5360 [g600] or g.26553.CDS.2949 [g601] or g.26553.CDS.6109 [g602] or g.26553.CDS.2322 [g603] or g.26553.CDS.2426 [g604] or g.26553.CDS.5720 [g605] or g.26553.CDS.683 [g606] or g.26553.CDS.5412 [g607].
- ATP [cytosol] + H2O [cytosol] + potassium [extracellular] → ADP [cytosol] + H+ [extracellular] + potassium [cytosol] + phosphate [cytosol]. H+/K+ gastric/non-gastric P-ATPase and ABC ATPase (EC 3.6.3.10), encoded by g.26553.CDS.2797 [g556] or g.26553.CDS.4595 [g557] or g.26553.CDS.4297 [g558] or g.26553.CDS.2333 [g559] or g.26553.CDS.2547 [g560] or g.26553.CDS.4367 [g561].

Genes: g.26553.CDS.2390, g.26553.CDS.2205, g.26553.CDS.3192, g.26553.CDS.1975, g.26553.CDS.380, g.26553.CDS.5149, g.26553.CDS.1363, g.26553.CDS.632, g.26553.CDS.2311, g.26553.CDS.4061, g.26553.CDS.4140, g.26553.CDS.3260, g.26553.CDS.3172, g.26553.CDS.1786, g.26553.CDS.811, g.26553.CDS.1699, g.26553.CDS.3732, g.26553.CDS.3263, g.26553.CDS.498, g.26553.CDS.2693, g.26553.CDS.4196, g.26553.CDS.2717, g.26553.CDS.5011, g.26553.CDS.2916, g.26553.CDS.92, g.26553.CDS.1170, g.26553.CDS.4239, g.26553.CDS.3657, g.26553.CDS.1164, g.26553.CDS.2018, g.26553.CDS.110, g.26553.CDS.826, g.26553.CDS.76, g.26553.CDS.3914, g.26553.CDS.3669, g.26553.CDS.1064, g.26553.CDS.6166, g.26553.CDS.1475, g.26553.CDS.2050, g.26553.CDS.5095, Unknown, g.26553.CDS.3226, g.26553.CDS.2948, g.26553.CDS.4493, g.26553.CDS.3074, g.26553.CDS.3131, g.26553.CDS.1474, g.26553.CDS.1914, g.26553.CDS.1767, g.26553.CDS.1727, g.26553.CDS.1777, g.26553.CDS.239, g.26553.CDS.3090, g.26553.CDS.4175, g.26553.CDS.1198, g.26553.CDS.3761, g.26553.CDS.4104, g.26553.CDS.2747, g.26553.CDS.1449, g.26553.CDS.1890, g.26553.CDS.1397, g.26553.CDS.4736, g.26553.CDS.2246, g.26553.CDS.6234, g.26553.CDS.2797, g.26553.CDS.4595, g.26553.CDS.4297, g.26553.CDS.2333, g.26553.CDS.2547, g.26553.CDS.4367, g.26553.CDS.4228, g.26553.CDS.1409, g.26553.CDS.231, g.26553.CDS.5669, g.26553.CDS.5944, g.26553.CDS.468, g.26553.CDS.5360, g.26553.CDS.2949, g.26553.CDS.6109, g.26553.CDS.2322, g.26553.CDS.2426, g.26553.CDS.5720, g.26553.CDS.683, g.26553.CDS.5412, g.26553.CDS.4986, g.26553.CDS.3776, g.26553.CDS.3451, g.26553.CDS.2967, g.26553.CDS.3354, g.26553.CDS.5806, g.26553.CDS.5315, g.26553.CDS.1565, g.26553.CDS.2617, g.26553.CDS.6245, g.26553.CDS.368, g.26553.CDS.2147, g.26553.CDS.4776, g.26553.CDS.1862, g.26553.CDS.738, g.26553.CDS.4050, g.26553.CDS.649, g.26553.CDS.590, g.26553.CDS.1066, g.26553.CDS.1077